Clostridium_innocuum_HFG2 (aitorres2/Analysis-of-Metabolic-Interactions-in-a-Synthetic-Consortium-Including-Butyrogenic-Gut-Microbes): melibiose degradation
Organism: [Clostridium] innocuum
30 reactions and 1 gene.

reaction | equation | compartment | EC | gene rule | PMID
rxn00819_c0: Galactosylglycerol galactohydrolase | H2O + Galactosylglycerol => Glycerol + Galactose | cytosol | 3.2.1.22 | contig_46_114091_112799 | -
rxn00890_c0: 3-O-alpha-D-Galactosyl-1D-myo-inositol galactohydrolase | H2O + Galactinol => Galactose + L-Inositol | cytosol | 3.2.1.22 | contig_46_114091_112799 | -
rxn00977_c0: Epimelibiose galactohydrolase | H2O + Epimelibiose => Galactose + D-Mannose | cytosol | 3.2.1.22 | contig_46_114091_112799 | -
rxn02093_c0: Melibiitol galactohydrolase | H2O + Melibiitol => Galactose + Sorbitol | cytosol | 3.2.1.22 | contig_46_114091_112799 | -
rxn02596_c0: a-galactosidase (stachyose) | H2O + Stachyose => Galactose + Melitose | cytosol | 3.2.1.22 | contig_46_114091_112799 | -
rxn00818_c0: Raffinose galactohydrolase | H2O + Melitose => Sucrose + Galactose | cytosol | 3.2.1.22 | contig_46_114091_112799 | -
rxn15140_c0: Raffinose galactohydrolase | H2O + Melitose => Sucrose + beta D-Galactose | cytosol | 3.2.1.22 | contig_46_114091_112799 | -
rxn15141_c0: Raffinose galactohydrolase | H2O + Melitose => Sucrose + alpha-D-Galactose | cytosol | 3.2.1.22 | contig_46_114091_112799 | -
rxn02822_c0: alpha-galactosidase, putative / melibiase, putative / alpha-D-galactoside galactohydrolase, putative | H2O + Digalactosylceramide <=> Galactose + Cerebroside | cytosol | 3.2.1.22 | contig_46_114091_112799 | -
rxn06701_c0: alpha-galactosidase, putative / melibiase, putative / alpha-D-galactoside galactohydrolase, putative | H2O + DGDG <=> Galactose + MGDG | cytosol | 3.2.1.22 | contig_46_114091_112799 | -
rxn03838_c0: rxn03838 | H2O + Manninotriose => Galactose + Melibiose | cytosol | 3.2.1.22 | contig_46_114091_112799 | -
rxn00817_c0: melibiose galactohydrolase | H2O + Melibiose => D-Glucose + Galactose | cytosol | 3.2.1.22 | contig_46_114091_112799 | -
rxn15138_c0: alpha-D-galactosidase | H2O + Melibiose => beta-D-Glucose + alpha-D-Galactose | cytosol | 3.2.1.22 | contig_46_114091_112799 | -
rxn15139_c0: melibiose galactohydrolase | H2O + Melibiose => ALPHA-D-GLUCOSE + alpha-D-Galactose | cytosol | 3.2.1.22 | contig_46_114091_112799 | -
rxn11587_c0: Digalactosylceramide galactohydrolase | H2O + Digalactosylceramide => Galactose + Cerebroside | cytosol | 3.2.1.22 | contig_46_114091_112799 | -
rxn11609_c0: Digalactosyl-diacylglycerol galactohydrolase | H2O + DGDG => Galactose + MGDG | cytosol | 3.2.1.22 | contig_46_114091_112799 | -
rxn15142_c0: Galactosylglycerol galactohydrolase | H2O + Galactosylglycerol => Glycerol + beta D-Galactose | cytosol | 3.2.1.22 | contig_46_114091_112799 | -
rxn15143_c0: Galactosylglycerol galactohydrolase | H2O + Galactosylglycerol => Glycerol + alpha-D-Galactose | cytosol | 3.2.1.22 | contig_46_114091_112799 | -
rxn15152_c0: 1-alpha-D-Galactosyl-myo-inositol galactohydrolase | H2O + Galactinol => L-Inositol + beta D-Galactose | cytosol | 3.2.1.22 | contig_46_114091_112799 | -
rxn15153_c0: 1-alpha-D-Galactosyl-myo-inositol galactohydrolase | H2O + Galactinol => L-Inositol + alpha-D-Galactose | cytosol | 3.2.1.22 | contig_46_114091_112799 | -
rxn15179_c0: Epimelibiose galactohydrolase | H2O + Epimelibiose => alpha-D-Galactose + ALPHA-D-MANNOSE | cytosol | 3.2.1.22 | contig_46_114091_112799 | -
rxn15379_c0: Melibiitol galactohydrolase | H2O + Melibiitol => Sorbitol + beta D-Galactose | cytosol | 3.2.1.22 | contig_46_114091_112799 | -
rxn15380_c0: Melibiitol galactohydrolase | H2O + Melibiitol => Sorbitol + alpha-D-Galactose | cytosol | 3.2.1.22 | contig_46_114091_112799 | -
rxn15417_c0: R03634 | H2O + Stachyose => Melitose + beta D-Galactose | cytosol | 3.2.1.22 | contig_46_114091_112799 | -
rxn15418_c0: R03634 | H2O + Stachyose => Melitose + alpha-D-Galactose | cytosol | 3.2.1.22 | contig_46_114091_112799 | -
rxn15444_c0: Digalactosylceramide galactohydrolase | H2O + Digalactosylceramide => Cerebroside + beta D-Galactose | cytosol | 3.2.1.22 | contig_46_114091_112799 | -
rxn15445_c0: Digalactosylceramide galactohydrolase | H2O + Digalactosylceramide => Cerebroside + alpha-D-Galactose | cytosol | 3.2.1.22 | contig_46_114091_112799 | -
rxn15468_c0: Digalactosyl-diacylglycerol galactohydrolase | H2O + 2,3-Di-O-acyl-1-O-(6-O-alpha-D-galactosyl-beta-D-galactosyl)-D- glycerol => MGDG + beta D-Galactose | cytosol | 3.2.1.22 | contig_46_114091_112799 | -
rxn15469_c0: Digalactosyl-diacylglycerol galactohydrolase | H2O + 2,3-Di-O-acyl-1-O-(6-O-alpha-D-galactosyl-beta-D-galactosyl)-D- glycerol => MGDG + alpha-D-Galactose | cytosol | 3.2.1.22 | contig_46_114091_112799 | -
rxn15541_c0: R05549 | H2O + Manninotriose => Melibiose + alpha-D-Galactose | cytosol | 3.2.1.22 | contig_46_114091_112799 | -